Lactobacillus sp. UMNPBX7 (Tjmoutinho/Lactobacillus): genome-scale metabolic model of Lactobacillus sp. UMNPBX7
File 2042040.3.xml in the GitHub repository Tjmoutinho/Lactobacillus.

The model has 1003 reactions, 1079 metabolites and 473 genes. Metabolites by compartment: cytosol 1000, extracellular 79.
The model file names no subsystems; reactions are grouped by the subsystem or pathway that their identifiers have in BiGG, VMH, KEGG or MetaCyc, so a group may be only a fragment of its pathway.

Subsystems (reactions, genes):
- Reactions with no subsystem: 280, 205
- Transport: 82, 52
- Exchange and demand reactions: 80, 0
- Purine metabolism: 57, 42
- Pyrimidine metabolism: 48, 38
- Glycolysis / Gluconeogenesis: 19, 29
- Fatty acid biosynthesis: 18, 4
- Arginine and proline metabolism: 16, 12
- Glycine, serine and threonine metabolism: 15, 17
- Pentose phosphate pathway: 15, 20
- Galactose metabolism: 14, 11
- Porphyrin and chlorophyll metabolism: 14, 2
- Fatty acid elongation: 13, 2
- Nicotinate and nicotinamide metabolism: 12, 10
- Amino sugar and nucleotide sugar metabolism: 12, 15
- Pantothenate and CoA biosynthesis: 11, 11
- Alanine, aspartate and glutamate metabolism: 11, 13
- Folate biosynthesis: 10, 6
- Cysteine and methionine metabolism: 10, 14
- Glycerophospholipid metabolism: 9, 6
- One carbon pool by folate: 9, 7
- Terpenoid backbone biosynthesis: 9, 8
- Pyruvate metabolism: 9, 18
- Ubiquinone and other terpenoid-quinone biosynthesis: 9, 5
- Propanoate metabolism: 8, 12
- Peptidoglycan biosynthesis: 7, 5
- Streptomycin biosynthesis: 7, 9
- Pentose and glucuronate interconversions: 7, 9
- Lysine biosynthesis: 7, 4
- Thiamine metabolism: 7, 7
- Fructose and mannose metabolism: 7, 7
- Naphthalene degradation: 7, 4
- Starch and sucrose metabolism: 6, 5
- Primary bile acid biosynthesis: 6, 3
- Vitamin B6 metabolism: 6, 3
- Anthocyanin biosynthesis: 6, 1
- Valine, leucine and isoleucine degradation: 5, 2
- Glutathione metabolism: 4, 5
- Glycerolipid metabolism: 4, 6
- Ascorbate and aldarate metabolism: 4, 4
- Atrazine degradation: 4, 3
- Geraniol degradation: 4, 2
- Retinol metabolism: 4, 4
- Histidine metabolism: 4, 4
- Riboflavin metabolism: 3, 2
- Phenylalanine metabolism: 3, 3
- alpha-Linolenic acid metabolism: 3, 1
- Fatty Acid Degradation: 3, 5
- Butanoate metabolism: 3, 2
- superpathway of chorismate metabolism: 3, 1
- Drug metabolism - cytochrome P450: 3, 3
- Tryptophan metabolism: 3, 2
- D-Glutamine and D-glutamate metabolism: 3, 3
- Sphingolipid metabolism: 2, 1
- Limonene and pinene degradation: 2, 1
- Methane metabolism: 2, 3
- Citrate cycle (TCA cycle): 2, 3
- Taurine and hypotaurine metabolism: 2, 2
- Inositol phosphate metabolism: 2, 1
- Steroid biosynthesis: 2, 1
- Carbon fixation in photosynthetic organisms: 2, 2
- Ether lipid metabolism: 2, 1
- Polycyclic aromatic hydrocarbon degradation: 2, 1
- Lysine degradation: 2, 2
- Chloroalkane and chloroalkene degradation: 2, 3
- beta-Alanine metabolism: 2, 3
- D-Alanine metabolism: 2, 2
- Carotenoid biosynthesis: 2, 2
- Glycosphingolipid biosynthesis - ganglio series: 2, 2
- Zeatin biosynthesis: 2, 1
- Drug metabolism - other enzymes: 2, 2
- Biosynthesis of siderophore group nonribosomal peptides: 1, 1
- Benzoate degradation: 1, 1
- S-adenosyl-L-methionine cycle I: 1, 1
- (aminomethyl)phosphonate degradation: 1, 1
- Phosphonate and phosphinate metabolism: 1, 1
- pyruvate fermentation to opines: 1, 1
- L-proline biosynthesis II (from arginine): 1, 1
- fructan biosynthesis: 1, 2
- glycerol degradation I: 1, 1
- citrate lyase activation: 1, 1
- Clavulanic acid biosynthesis: 1, 2
- Aminobenzoate degradation: 1, 1
- acetyl-CoA fermentation to butanoate II: 1, 1
- Synthesis and degradation of ketone bodies: 1, 1
- 1,3-propanediol biosynthesis (engineered): 1, 1
- Lipoic acid metabolism: 1, 1
- succinoglycan biosynthesis: 1, 1
- Flavone and flavonol biosynthesis: 1, 1
- rubber biosynthesis: 1, 1
- Nitrogen metabolism: 1, 1
- Glyoxylate and dicarboxylate metabolism: 1, 2
- sophoraflavanone G biosynthesis: 1, 1
- heterolactic fermentation: 1, 1
- ATP biosynthesis: 1, 4
- Lipopolysaccharide biosynthesis: 1, 1
- superpathway of methylglyoxal degradation: 1, 3
- aerobic respiration I (cytochrome c): 1, 1
- dibenzothiophene desulfurization: 1, 1
- lactose degradation II: 1, 1
- Toluene degradation: 1, 1
- Cyanoamino acid metabolism: 1, 1
- Metabolism of xenobiotics by cytochrome P450: 1, 3
- L-lysine biosynthesis V: 1, 1
- Styrene degradation: 1, 1
- C5-Branched dibasic acid metabolism: 1, 1
- Tyrosine metabolism: 1, 3
- sedoheptulose bisphosphate bypass: 1, 2
- pentose phosphate pathway (oxidative branch) I: 1, 1
- 2'-deoxymugineic acid phytosiderophore biosynthesis: 1, 1
- superpathway of pentose and pentitol degradation: 1, 1
- Valine, leucine and isoleucine biosynthesis: 1, 0
- poly(ribitol phosphate) wall teichoic acid biosynthesis I (B. subtilis): 1, 0
- enterobacterial common antigen biosynthesis: 1, 0
- L-isoleucine degradation I: 1, 0

Biomass reaction GramPositiveBiomass auto biomass: 41.2914 ATP + 0.00793966 NAD + 0.00793966 NADP + 0.00793966 CoA + 0.00793966 FAD + 0.00793966 Pyridoxal phosphate + 0.00793966 S-Adenosyl-L-methionine + 0.261005 L-Glutamate + 0.00793966 Heme + 0.00793966 Mn2+ + 0.409331 Glycine + 0.00793966 Zn2+ + 0.267561 L-Alanine + 0.0424026 GTP + 0.323695 L-Lysine + 0.148326 L-Aspartate + 0.00793966 GSH + 0.00793966 Sulfate + 0.193398 L-Arginine + 0.0261242 CTP + 0.261005 L-Glutamine + 0.216753 L-Serine + 0.00793966 TPP + 0.00793966 Cu2+ + 0.113498 L-Methionine + 0.0282247 UTP + 0.00793966 Ca2+ + 0.0544956 L-Tryptophan + 0.176189 L-Phenylalanine + 41.257 H+ + 0.11104 L-Tyrosine + 0.056954 L-Cysteine + 0.00793966 Tetrahydrofolate + 0.00793966 Cl- + 0.34746 L-Leucine + 0.0164457 dATP + 0.00793966 Putrescine + 0.0819482 L-Histidine + 0.161028 L-Proline + 0.148326 L-Asparagine + 0.00793966 Co2+ + 0.307716 L-Valine + 0.186842 L-Threonine + 0.00793966 Calomide + 0.00793966 10-Formyltetrahydrofolate + 0.00793966 K+ + 0.00793966 Riboflavin + 0.0104308 dGTP + 0.00793966 Mg + 0.00793966 Spermidine + 0.270429 L-Isoleucine + 0.00793966 5-Methyltetrahydrofolate + 0.0104308 dCTP + 0.0164457 TTP + 0.00793966 Siroheme + 0.00180606 Bactoprenyl diphosphate + 0.00793966 Fe2+ + 0.00793966 fe3 + 0.00180606 tcam + 0.00793966 ACP + 0.00793966 2-Demethylmenaquinone 8 + 0.00793966 Menaquinone 8 + 0.00858713 phosphatidylethanolamine dioctadecanoyl + 0.00858713 Phosphatidylglycerol dioctadecanoyl + 0.00793966 Ubiquinone-8 + 0.00180606 Peptidoglycan polymer (n subunits) + 0.00180606 glycerol teichoic acid (n=45), linked, unsubstituted + 0.00180606 glycerol teichoic acid (n=45), linked, D-ala substituted + 0.00180606 glycerol teichoic acid (n=45), linked, glucose substituted + 0.00858713 Diisoheptadecanoylphosphatidylethanolamine + 0.00858713 Dianteisoheptadecanoylphosphatidylethanolamine + 0.00858713 Diisoheptadecanoylphosphatidylglycerol + 0.00858713 Dianteisoheptadecanoylphosphatidylglycerol + 0.00180606 Stearoyllipoteichoic acid (n=24), linked, unsubstituted + 0.00180606 Isoheptadecanoyllipoteichoic acid (n=24), linked, unsubstituted + 0.00180606 Anteisoheptadecanoyllipoteichoic acid (n=24), linked, unsubstituted + 0.00180606 Stearoyllipoteichoic acid (n=24), linked, glucose substituted + 0.00180606 Isoheptadecanoyllipoteichoic acid (n=24), linked, glucose substituted + 0.00180606 Anteisoheptadecanoyllipoteichoic acid (n=24), linked, glucose substituted + 0.00180606 Stearoyllipoteichoic acid (n=24), linked, N-acetyl-D-glucosamine + 0.00180606 Isoheptadecanoyllipoteichoic acid (n=24), linked, N-acetyl-D-glucosamine + 0.00180606 Anteisoheptadecanoyllipoteichoic acid (n=24), linked, N-acetyl-D-glucosamine + 0.00180606 Stearoyllipoteichoic acid (n=24), linked, D-alanine substituted + 0.00180606 Isoheptadecanoyllipoteichoic acid (n=24), linked, D-alanine substituted + 0.00180606 Anteisoheptadecanoyllipoteichoic acid (n=24), linked, D-alanine substituted + 0.00858713 Stearoylcardiolipin (B. subtilis) + 0.00858713 Isoheptadecanoylcardiolipin (B. subtilis) + 0.00858713 Anteisoheptadecanoylcardiolipin (B. subtilis) + Protein biosynthesis + DNA replication + RNA transcription => 45.354 H2O + 41.257 ADP + 41.2491 Phosphate + 0.184899 PPi + 0.00793966 Dimethylbenzimidazole + 0.00793966 Cobinamide + Biomass + 0.00793966 apo-ACP + 0.00722423 Peptidoglycan polymer (n-1 subunits)